Cardiolipin Biosynthesis CL(18:2(9Z,12Z)/18:1(9Z)/18:1(9Z)/14:0) (SMP0217441)

Organism: Homo sapiens
Category: Metabolite Pathway / Metabolic

Description:
Cardiolipin (CL) is an important component of the inner mitochondrial membrane where it constitutes about 20% of the total lipid composition. It is essential for the optimal function of numerous enzymes that are involved in mitochondrial energy metabolism (Wikipedia). Cardiolipin biosynthesis occurs mainly in the mitochondria, but there also exists an alternative synthesis route for CDP-diacylglycerol that takes place in the endoplasmic reticulum. This second route may supplement this pathway. All membrane-localized enzymes are coloured dark green in the image. First, dihydroxyacetone phosphate (or glycerone phosphate) from glycolysis is used by the cytosolic enzyme glycerol-3-phosphate dehydrogenase [NAD(+)] to synthesize sn-glycerol 3-phosphate. Second, the mitochondrial outer membrane enzyme glycerol-3-phosphate acyltransferase esterifies an acyl-group to the sn-1 position of sn-glycerol 3-phosphate to form 1-acyl-sn-glycerol 3-phosphate (lysophosphatidic acid or LPA). Third, the enzyme 1-acyl-sn-glycerol-3-phosphate acyltransferase converts LPA into phosphatidic acid (PA or 1,2-diacyl-sn-glycerol 3-phosphate) by esterifying an acyl-group to the sn-2 position of the glycerol backbone. PA is then transferred to the inner mitochondrial membrane to continue cardiolipin synthesis. Fourth, magnesium-dependent phosphatidate cytidylyltransferase catalyzes the conversion of PA into CDP-diacylglycerol. Fifth, CDP-diacylglycerol--glycerol-3-phosphate 3-phosphatidyltransferase synthesizes phosphatidylglycerophosphate (PGP). Sixth, phosphatidylglycerophosphatase and protein-tyrosine phosphatase dephosphorylates PGP to form phosphatidylglycerol (PG). Last, cardiolipin synthase catalyzes the synthesis of cardiolipin by transferring a phosphatidyl group from a second CDP-diacylglycerol to PG. It requires a divalent metal cation cofactor.

References:
PMID 24549054, PMID 7772607, PMID 14702039, PMID 17974005, PMID 15164054, PMID 10997877